Pathway: One carbon pool by folate - Alteromonas mediterranea UM7
KEGG pathway amai00670
Organism: Alteromonas mediterranea UM7 (Prokaryotes > Bacteria > other Gammaproteobacteria > Alteromonas)
Genes are placed on KEGG's reference pathway by orthology. The organism may not use every step.
Class: Metabolism > Metabolism of cofactors and vitamins

C1-unit interconversion, prokaryotes (module M00140, partly present)
Step 1: Tetrahydrofolate <=> 5,10-Methylenetetrahydrofolate. 5,10-Methylenetetrahydrofolate + Glycine + H2O <=> Tetrahydrofolate + L-Serine (R00945, EC 2.1.2.1). Catalysed by glycine hydroxymethyltransferase: glyA (I635_13340).
Step 2: 5,10-Methylenetetrahydrofolate <=> 5,10-Methenyltetrahydrofolate. 5,10-Methylenetetrahydrofolate + NADP+ <=> 5,10-Methenyltetrahydrofolate + NADPH (R01220, EC 1.5.1.5). Catalysed by methylenetetrahydrofolate dehydrogenase (NADP+) / methenyltetrahydrofolate cyclohydrolase: I635_13640.
Step 3: 5,10-Methenyltetrahydrofolate <=> 10-Formyltetrahydrofolate. 5,10-Methenyltetrahydrofolate + H2O <=> 10-Formyltetrahydrofolate + H+ (R01655, EC 3.5.4.9). Catalysed by methylenetetrahydrofolate dehydrogenase (NADP+) / methenyltetrahydrofolate cyclohydrolase: I635_13640.
Step 4: 10-Formyltetrahydrofolate <=> Tetrahydrofolate. Reaction R00943. No gene is listed for this step.

Further reactions
5-Methyltetrahydrofolate <=> Tetrahydrofolate. 5-Methyltetrahydrofolate + L-Homocysteine <=> Tetrahydrofolate + L-Methionine (R00946, EC 2.1.1.13). Catalysed by 5-methyltetrahydrofolate--homocysteine methyltransferase: I635_05395.
Tetrahydrofolate <=> 5,10-Methylenetetrahydrofolate. [Protein]-S8-aminomethyldihydrolipoyllysine + Tetrahydrofolate <=> Dihydrolipoylprotein + 5,10-Methylenetetrahydrofolate + Ammonia (R04125, EC 2.1.2.10). Catalysed by glycine cleavage system T protein (aminomethyltransferase): gcvT (I635_14810).
5,10-Methylenetetrahydrofolate <=> Dihydrofolate. dUMP + 5,10-Methylenetetrahydrofolate <=> Dihydrofolate + dTMP (R02101, EC 2.1.1.45). Catalysed by thymidylate synthase: I635_03055.
Dihydrofolate <=> Tetrahydrofolate. Tetrahydrofolate + NAD+ <=> Dihydrofolate + NADH + H+ (R00936, EC 1.5.1.3). Catalysed by dihydrofolate reductase: I635_02945; dihydromonapterin reductase / dihydrofolate reductase: I635_18645.
Dihydrofolate <=> Tetrahydrofolate. Tetrahydrofolate + NADP+ <=> Dihydrofolate + NADPH + H+ (R00939, EC 1.5.1.3). Catalysed by dihydrofolate reductase: I635_02945; dihydromonapterin reductase / dihydrofolate reductase: I635_18645.
5,10-Methylenetetrahydrofolate => 5-Methyltetrahydrofolate. 5-Methyltetrahydrofolate + NAD+ <=> 5,10-Methylenetetrahydrofolate + NADH + H+ (R07168, EC 1.5.1.54). Catalysed by methylenetetrahydrofolate reductase (NADH): I635_18260.
5,10-Methenyltetrahydrofolate => Folinic acid. Folinic acid <=> 5,10-Methenyltetrahydrofolate + H2O (R02300, EC 2.1.2.10). Catalysed by glycine cleavage system T protein (aminomethyltransferase): gcvT.
Folinic acid => 5,10-Methenyltetrahydrofolate. ATP + Folinic acid + H+ <=> ADP + Orthophosphate + 5,10-Methenyltetrahydrofolate (R02301, EC 6.3.3.2). Catalysed by 5-formyltetrahydrofolate cyclo-ligase: I635_14890.
5,10-Methenyltetrahydrofolate => Tetrahydrofolate. 5'-Phosphoribosylglycinamide + 5,10-Methenyltetrahydrofolate + H2O <=> 5'-Phosphoribosyl-N-formylglycinamide + Tetrahydrofolate (R04326, EC 2.1.2.2). Catalysed by phosphoribosylglycinamide formyltransferase 1: I635_11250.
10-Formyltetrahydrofolate => Tetrahydrofolate. 10-Formyltetrahydrofolate + H2O <=> Formate + Tetrahydrofolate (R00944, EC 3.5.1.10). Catalysed by formyltetrahydrofolate deformylase: I635_02110.
10-Formyltetrahydrofolate => Tetrahydrofolate. L-Methionyl-tRNA + 10-Formyltetrahydrofolate <=> Tetrahydrofolate + N-Formylmethionyl-tRNA (R03940, EC 2.1.2.9). Catalysed by methionyl-tRNA formyltransferase: fmt (I635_00095).
10-Formyltetrahydrofolate <=> Tetrahydrofolate. 10-Formyltetrahydrofolate + 5'-Phosphoribosylglycinamide <=> Tetrahydrofolate + 5'-Phosphoribosyl-N-formylglycinamide (R04325, EC 2.1.2.2). Catalysed by phosphoribosylglycinamide formyltransferase 1: I635_11250.
10-Formyltetrahydrofolate <=> Tetrahydrofolate. 10-Formyltetrahydrofolate + 1-(5'-Phosphoribosyl)-5-amino-4-imidazolecarboxamide <=> Tetrahydrofolate + 1-(5'-Phosphoribosyl)-5-formamido-4-imidazolecarboxamide (R04560, EC 2.1.2.3). Catalysed by phosphoribosylaminoimidazolecarboxamide formyltransferase / IMP cyclohydrolase: I635_19440.
Folate => Tetrahydrofolate. Tetrahydrofolate + 2 NAD+ <=> Folate + 2 NADH + 2 H+ (R00937, EC 1.5.1.3). Catalysed by dihydrofolate reductase: I635_02945.
Folate => Tetrahydrofolate. Tetrahydrofolate + 2 NADP+ <=> Folate + 2 NADPH + 2 H+ (R00940, EC 1.5.1.3). Catalysed by dihydrofolate reductase: I635_02945.
Folate <=> Dihydrofolate. Dihydrofolate + NAD+ <=> Folate + NADH + H+ (R02235, EC 1.5.1.3). Catalysed by dihydrofolate reductase: I635_02945.
Folate <=> Dihydrofolate. Dihydrofolate + NADP+ <=> Folate + NADPH + H+ (R02236, EC 1.5.1.3). Catalysed by dihydrofolate reductase: I635_02945.

Modules complete in this genome
Tetrahydrofolate biosynthesis, GTP => THF (M00126)
Betaine biosynthesis, choline => betaine (M00555)
Glycine cleavage system (M00621)
